One subsystem of allOutput (diCenzo-GC/S_meliloti_pSymA_swapping), a genome-scale metabolic model of an organism or community that the file does not name: 50 reactions and 46 genes.
The model file names no subsystems; reactions are grouped by the subsystem or pathway that their identifiers have in BiGG, VMH, KEGG or MetaCyc, so a group may be only a fragment of its pathway.

1. ATP:nucleoside-diphosphate phosphatransferase, EC 2.7.4.6
   ATP + UDP <=> ADP + UTP  (cytosol)
   Genes: Annotation_Ak83.CDS.11777

2. UTP:ammonia ligase(ADP-forming), EC 6.3.4.2
   ATP + NH3 + UTP <=> 2 H+ + Phosphate + ADP + CTP  (cytosol)
   Genes: Annotation_Ak83.CDS.12057

3. CTP aminohydrolase, EC 3.5.4.13
   H2O + H+ + CTP => NH3 + UTP  (cytosol)
   Genes: Annotation_Ak83.CDS.10986

4. UTP:ammonia ligase(ADP-forming), EC 6.3.4.2
   H2O + ATP + L-Glutamine + UTP => 2 H+ + Phosphate + ADP + L-Glutamate + CTP  (cytosol)
   Genes: Annotation_Ak83.CDS.12057

5. ATP:nucleoside-diphosphate phosphatransferase, EC 2.7.4.6
   ATP + CDP <=> ADP + CTP  (cytosol)
   Genes: Annotation_Ak83.CDS.11777

6. Cytidine-5'-monophosphate phosphohydrolase, EC 3.1.3.5, 3.1.3.91
   H2O + CMP => H+ + Phosphate + Cytidine  (cytosol)
   Genes: Annotation_Ak83.CDS.13665

7. ITP:cytidine 5'-phosphotransferase, EC 2.7.1.48
   Cytidine + ITP <=> CMP + IDP  (cytosol)
   Genes: Annotation_Ak83.CDS.14392

8. Cytidine aminohydrolase, EC 3.5.4.5
   H2O + H+ + Cytidine => NH3 + Uridine  (cytosol)
   Genes: Annotation_Ak83.CDS.14270

9. ATP:CMP phosphotransferase, EC 2.7.4.14, 2.7.4.25
   ATP + CMP <=> ADP + CDP  (cytosol)
   Genes: Annotation_Ak83.CDS.14392

10. Ribonucleotide reductase: CDP, EC 1.17.4.1
   trdrd + CDP => H2O + trdox + dCDP  (cytosol)
   Genes: Annotation_Ak83.CDS.12269

11. ATP:CMP phosphotransferase, EC 2.7.4.14, 2.7.4.25
   ATP + dCMP <=> ADP + dCDP  (cytosol)
   Genes: Annotation_Ak83.CDS.14392

12. ATP:nucleoside-diphosphate phosphatransferase, EC 2.7.4.6
   ATP + dCDP <=> ADP + dCTP  (cytosol)
   Genes: Annotation_Ak83.CDS.11777

13. dCTP aminohydrolase, EC 3.5.4.13
   H2O + H+ + dCTP <=> NH3 + dUTP  (cytosol)
   Genes: Annotation_Ak83.CDS.10986

14. dUTP nucleotidohydrolase, EC 3.6.1.19, 3.6.1.23
   H2O + dUTP => PPi + dUMP  (cytosol)
   Genes: Annotation_Ak83.CDS.14484 or Annotation_Ak83.CDS.12086

15. ATP:dTMP phosphotransferase, EC 2.7.4.4, 2.7.4.9
   ATP + dUMP <=> ADP + dUDP  (cytosol)
   Genes: Annotation_Ak83.CDS.12118

16. ATP:nucleoside-diphosphate phosphatransferase, EC 2.7.4.6
   ATP + dUDP <=> ADP + dUTP  (cytosol)
   Genes: Annotation_Ak83.CDS.11777

17. ATP:deoxyuridine 5'-phosphotransferase, EC 2.7.1.21
   ATP + Deoxyuridine <=> ADP + dUMP  (cytosol)
   Genes: Annotation_Ak83.CDS.13252

18. 5,10-Methylenetetrahydrofolate:dUMP C-methyltransferase, EC 2.1.1.45
   5-10-Methylenetetrahydrofolate + dUMP => Dihydrofolate + dTMP  (cytosol)
   Genes: Annotation_Ak83.CDS.12915

19. ATP:thymidine 5'-phosphotransferase, EC 2.7.1.21
   ATP + Thymidine <=> ADP + dTMP  (cytosol)
   Genes: Annotation_Ak83.CDS.13252

20. Thymidylate 5'-phosphohydrolase, EC 3.1.3.35, 3.1.3.5
   H2O + dTMP => H+ + Phosphate + Thymidine  (cytosol)
   Genes: Annotation_Ak83.CDS.13665

21. Thymidine:orthophosphate deoxyribosyltransferase, EC 2.4.2.2, 2.4.2.4
   H+ + Phosphate + Thymidine <=> Thymine + deoxyribose-1-phosphate  (cytosol)
   Genes: Annotation_Ak83.CDS.14272

22. 5,6-Dihydrothymine:NADP+ oxidoreductase, EC 1.3.1.2
   NADP + Dihydrothymine <=> NADPH + H+ + Thymine  (cytosol)
   Genes: Annotation_Ak83.CDS.13302

23. deoxyuridine:orthophosphate 2-deoxy-D-ribosyltransferase, EC 2.4.2.1, 2.4.2.23, 2.4.2.3
   H+ + Phosphate + Deoxyuridine <=> Uracil + deoxyribose-1-phosphate  (cytosol)
   Genes: Annotation_Ak83.CDS.11380 or Annotation_Ak83.CDS.14271

24. UMP:pyrophosphate phosphoribosyltransferase, EC 2.4.2.9
   PPi + UMP <=> PRPP + Uracil  (cytosol)
   Genes: Annotation_Ak83.CDS.14273

25. 5,6-Dihydrouracil:NADP+ oxidoreductase, EC 1.3.1.2
   NADP + Hydrouracil <=> NADPH + H+ + Uracil  (cytosol)
   Genes: Annotation_Ak83.CDS.13302

26. Uracil hydro-lyase (adding D-ribose 5-phosphate), EC 3.2.-.-, 4.2.1.70
   ribose-5-phosphate + Uracil => H2O + Pseudouridine 5'-phosphate  (cytosol)
   Genes: Annotation_Ak83.CDS.10875 or Annotation_Ak83.CDS.14379

27. Orotidine-5'-phosphate:pyrophosphate phosphoribosyltransferase, EC 2.4.2.10
   PRPP + Orotate => PPi + Orotidylic acid  (cytosol)
   Genes: Annotation_Ak83.CDS.10938

28. Orotidine-5'-phosphate carboxy-lyase, EC 4.1.1.23
   H+ + Orotidylic acid => UMP + CO2  (cytosol)
   Genes: Annotation_Ak83.CDS.14471

29. ATP:nucleoside-phosphate phosphotransferase, EC 2.7.4.14, 2.7.4.22, 2.7.4.4
   ATP + UMP <=> ADP + UDP  (cytosol)
   Genes: Annotation_Ak83.CDS.12118

30. Uridine 5'-monophosphate phosphohydrolase, EC 3.1.3.5
   H2O + UMP => H+ + Phosphate + Uridine  (cytosol)
   Genes: Annotation_Ak83.CDS.13665

31. ATP:dTMP phosphotransferase, EC 2.7.4.12, 2.7.4.13, 2.7.4.9
   ATP + dTMP <=> ADP + dTDP  (cytosol)
   Genes: Annotation_Ak83.CDS.12320

32. ATP:nucleoside-diphosphate phosphatransferase, EC 2.7.4.6
   ATP + dTDP <=> ADP + TTP  (cytosol)
   Genes: Annotation_Ak83.CDS.11777

33. 5'-nucleotidase (dUMP), EC 3.1.3.5
   H2O + dUMP => H+ + Phosphate + Deoxyuridine  (cytosol)
   Genes: Annotation_Ak83.CDS.13665 or Annotation_Ak83.CDS.12153

34. TRDR, EC 1.6.4.5, 1.8.1.9
   NADPH + H+ + trdox <=> NADP + trdrd  (cytosol)
   Genes: (Annotation_Ak83.CDS.12281 or Annotation_Ak83.CDS.14500) or (Annotation_Ak83.CDS.8315 or Annotation_Ak83.CDS.8995 or Annotation_Ak83.CDS.754 or Annotation_Ak83.CDS.8838 or Annotation_Ak83.CDS.8313 or Annotation_Ak83.CDS.7831)

35. Ribonucleotide reductase: UDP, EC 1.17.4.1
   UDP + trdrd => H2O + dUDP + trdox  (cytosol)
   Genes: Annotation_Ak83.CDS.12269

36. Carbon-dioxide:L-glutamine amido-ligase (ADP-forming,, EC 6.3.5.5
   H2O + 2 ATP + H2CO3 + L-Glutamine => H+ + Phosphate + 2 ADP + L-Glutamate + Carbamoylphosphate  (cytosol)
   Genes: Annotation_Ak83.CDS.13173 and (Annotation_Ak83.CDS.10449 or Annotation_Ak83.CDS.12290)

37. Carbamoyl-phosphate:L-aspartate carbamoyltransferase, EC 2.1.3.2
   L-Aspartate + Carbamoylphosphate => 2 H+ + Phosphate + N-Carbamoyl-L-aspartate  (cytosol)
   Genes: Annotation_Ak83.CDS.11917

38. (S)-Dihydroorotate amidohydrolase, EC 3.5.2.3
   H2O + S-Dihydroorotate <=> H+ + N-Carbamoyl-L-aspartate  (cytosol)
   Genes: Annotation_Ak83.CDS.11916 or Annotation_Ak83.CDS.10937

39. P1,P4-Bis(5'-nucleosyl)-tetraphosphate nucleotidohydrolase, EC 3.6.1.17
   H2O + UppppU => UMP + UTP  (cytosol)
   Genes: Annotation_Ak83.CDS.12111

40. Cytosine aminohydrolase, EC 3.5.4.1
   H2O + H+ + Cytosine => NH3 + Uracil  (cytosol)
   Genes: (Annotation_Ak83.CDS.13453 or Annotation_Ak83.CDS.8093) or (Annotation_Ak83.CDS.9520 or Annotation_Ak83.CDS.9521)

41. 5-Methylcytosine aminohydrolase, EC 3.5.4.1
   H2O + H+ + 5-Methylcytosine => NH3 + Thymine  (cytosol)
   Genes: (Annotation_Ak83.CDS.13453 or Annotation_Ak83.CDS.8093) or (Annotation_Ak83.CDS.9520 or Annotation_Ak83.CDS.9521)

42. 2'-Deoxycytidine 5'-monophosphate phosphohydrolase, EC 3.1.3.-, 3.1.3.5
   H2O + dCMP => H+ + Phosphate + Deoxycytidine  (cytosol)
   Genes: Annotation_Ak83.CDS.13665

43. Deoxycytidine aminohydrolase, EC 3.5.4.14, 3.5.4.5
   H2O + H+ + Deoxycytidine => NH3 + Deoxyuridine  (cytosol)
   Genes: Annotation_Ak83.CDS.14270

44. (S)-Dihydroorotate:oxygen oxidoreductase, EC 1.3.3.1, 1.3.98.1
   O2 + S-Dihydroorotate => H2O2 + Orotate  (cytosol)
   Genes: Annotation_Ak83.CDS.11011

45. 5,6-Dihydrouracil amidohydrolase, EC 3.5.2.2
   H2O + Hydrouracil => H+ + 3-Ureidopropanoate  (cytosol)
   Genes: Annotation_Ak83.CDS.13308

46. N-Carbamoyl-beta-alanine amidohydrolase, EC 3.5.1.6
   H2O + 2 H+ + 3-Ureidopropanoate => CO2 + NH3 + beta-Alanine  (cytosol)
   Genes: Annotation_Ak83.CDS.13307

47. 5,6-Dihydrothymine amidohydrolase, EC 3.5.2.2
   H2O + Dihydrothymine => H+ + 3-Ureidoisobutyrate  (cytosol)
   Genes: Annotation_Ak83.CDS.13308

48. 3-Ureidoisobutyrate amidohydrolase, EC 3.5.1.6
   H2O + 2 H+ + 3-Ureidoisobutyrate => CO2 + NH3 + 3-Aminoisobutanoate  (cytosol)
   Genes: Annotation_Ak83.CDS.13307

49. 2',3'-Cyclic UMP 3'-nucleotidohydrolase, EC 3.1.4.16
   H2O + 2',3'-Cyclic UMP => 3'-UMP  (cytosol)
   Genes: Annotation_Ak83.CDS.12344

50. 2',3'-Cyclic CMP 3'-nucleotidohydrolase, EC 3.1.4.16
   H2O + 2',3'-Cyclic CMP => 3'-CMP  (cytosol)
   Genes: Annotation_Ak83.CDS.12344

Subsystem: Pyrimidine metabolism